Membrane Lipid Metabolism in Megasphaera paucivorans DSM 16981
Subsystem of EMBL GEMs Megasphaera paucivorans DSM 16981, a genome-scale metabolic model of Megasphaera paucivorans DSM 16981. It holds 43 reactions and 15 genes.
The model file names no subsystems; reactions are grouped by the subsystem or pathway that their identifiers have in BiGG, VMH, KEGG or MetaCyc, so a group may be only a fragment of its pathway.

1. Acetyl-CoA C-acyltransferase (decanoyl-CoA) (r) (ACACT5r), EC 2.3.1.9
   3-Oxododecanoyl-CoA + Coenzyme A => Acetyl-CoA + Decanoyl-CoA (n-C10:0CoA)  (cytosol)
   Genes: WP_091647161.1

2. Acetyl-CoA C-acetyltransferase (ACACT1r), EC 2.3.1.9
   2 Acetyl-CoA <=> Acetoacetyl-CoA + Coenzyme A  (cytosol)
   Genes: WP_091647161.1 or WP_091648390.1 or WP_091650566.1

3. 3-hydroxyacyl-CoA dehydrogenase (acetoacetyl-CoA) (HACD1), EC 1.1.1.35
   Acetoacetyl-CoA + H+ + Nicotinamide adenine dinucleotide - reduced <=> (S)-3-Hydroxybutanoyl-CoA + Nicotinamide adenine dinucleotide  (cytosol)
   Genes: WP_091650563.1 or WP_091651597.1

4. 3-hydroxyacyl-CoA dehydratase (3-hydroxybutanoyl-CoA) (ECOAH1), EC 4.2.1.55
   (S)-3-Hydroxybutanoyl-CoA <=> Crotonoyl-CoA + H2O  (cytosol)
   Genes: WP_091651476.1 or WP_091652984.1

5. Acyl-CoA dehydrogenase (butanoyl-CoA) (ACOAD1f), EC 1.3.99.3
   Butanoyl-CoA + Flavin adenine dinucleotide oxidized <=> Crotonoyl-CoA + Flavin adenine dinucleotide reduced  (cytosol)
   Genes: WP_091648995.1

6. Acetyl-CoA C-acyltransferase (butanoyl-CoA) (r) (ACACT2r), EC 2.3.1.9
   Acetyl-CoA + Butanoyl-CoA <=> 3-Oxohexanoyl-CoA + Coenzyme A  (cytosol)
   Genes: WP_091647161.1 or WP_091648390.1

7. 3-hydroxyacyl-CoA dehydrogenase (3-oxohexanoyl-CoA) (HACD2), EC 1.1.1.35
   3-Oxohexanoyl-CoA + H+ + Nicotinamide adenine dinucleotide - reduced <=> (S)-3-Hydroxyhexanoyl-CoA + Nicotinamide adenine dinucleotide  (cytosol)
   Genes: WP_091650563.1 or WP_091651597.1

8. 3-hydroxyacyl-CoA dehydratase (3-hydroxyhexanoyl-CoA) (ECOAH2), EC 4.2.1.74
   (S)-3-Hydroxyhexanoyl-CoA <=> H2O + Trans-Hex-2-enoyl-CoA  (cytosol)
   Genes: WP_091651476.1 or WP_091652984.1

9. Acyl-CoA dehydrogenase (hexanoyl-CoA) (ACOAD2f), EC 1.3.99.3
   Flavin adenine dinucleotide oxidized + Hexanoyl-CoA (n-C6:0CoA) <=> Flavin adenine dinucleotide reduced + Trans-Hex-2-enoyl-CoA  (cytosol)
   Genes: WP_091648995.1

10. Acetyl-CoA C-acyltransferase (hexanoyl-CoA) (r) (ACACT3r), EC 2.3.1.9
   Acetyl-CoA + Hexanoyl-CoA (n-C6:0CoA) <=> 3-Oxooctanoyl-CoA + Coenzyme A  (cytosol)
   Genes: WP_091647161.1

11. 3-hydroxyacyl-CoA dehydrogenase (3-oxooctanoyl-CoA) (HACD3), EC 1.1.1.35
   3-Oxooctanoyl-CoA + H+ + Nicotinamide adenine dinucleotide - reduced <=> (S)-3-Hydroxyoctanoyl-CoA + Nicotinamide adenine dinucleotide  (cytosol)
   Genes: WP_091650563.1 or WP_091651597.1

12. 3-hydroxyacyl-CoA dehydratase (3-hydroxyoctanoyl-CoA) (ECOAH3), EC 4.2.1.74
   (S)-3-Hydroxyoctanoyl-CoA <=> H2O + Trans-Oct-2-enoyl-CoA  (cytosol)
   Genes: WP_091651476.1 or WP_091652984.1

13. Acyl-CoA dehydrogenase (octanoyl-CoA) (ACOAD3f), EC 1.3.99.3
   Flavin adenine dinucleotide oxidized + Octanoyl-CoA (n-C8:0CoA) <=> Flavin adenine dinucleotide reduced + Trans-Oct-2-enoyl-CoA  (cytosol)
   Genes: WP_091648995.1

14. Acetyl-CoA C-acyltransferase (octanoyl-CoA) (r) (ACACT4r), EC 2.3.1.9
   Acetyl-CoA + Octanoyl-CoA (n-C8:0CoA) <=> 3-Oxodecanoyl-CoA + Coenzyme A  (cytosol)
   Genes: WP_091647161.1

15. 3-hydroxyacyl-CoA dehydrogenase (3-oxodecanoyl-CoA) (HACD4), EC 1.1.1.35
   3-Oxodecanoyl-CoA + H+ + Nicotinamide adenine dinucleotide - reduced <=> (S)-3-Hydroxydecanoyl-CoA + Nicotinamide adenine dinucleotide  (cytosol)
   Genes: WP_091650563.1 or WP_091651597.1

16. 3-hydroxyacyl-CoA dehydratase (3-hydroxydecanoyl-CoA) (ECOAH4), EC 4.2.1.74
   (S)-3-Hydroxydecanoyl-CoA <=> Trans-Dec-2-enoyl-CoA + H2O  (cytosol)
   Genes: WP_091651476.1 or WP_091652984.1

17. Acyl-CoA dehydrogenase (decanoyl-CoA) (ACOAD4f), EC 1.3.99.3
   Decanoyl-CoA (n-C10:0CoA) + Flavin adenine dinucleotide oxidized <=> Trans-Dec-2-enoyl-CoA + Flavin adenine dinucleotide reduced  (cytosol)
   Genes: WP_091648995.1

18. Acetyl-CoA C-acyltransferase (dodecanoyl-CoA) (r) (ACACT6r), EC 2.3.1.9
   Acetyl-CoA + Dodecanoyl-CoA (n-C12:0CoA) <=> 3-Oxotetradecanoyl-CoA + Coenzyme A  (cytosol)
   Genes: WP_091647161.1

19. 3-hydroxyacyl-CoA dehydrogenase (3-oxotetradecanoyl-CoA) (HACD6), EC 1.1.1.35
   3-Oxotetradecanoyl-CoA + H+ + Nicotinamide adenine dinucleotide - reduced <=> (S)-3-Hydroxytetradecanoyl-CoA + Nicotinamide adenine dinucleotide  (cytosol)
   Genes: WP_091650563.1 or WP_091651597.1

20. 3-hydroxyacyl-CoA dehydratase (3-hydroxytetradecanoyl-CoA) (ECOAH6), EC 4.2.1.74
   (S)-3-Hydroxytetradecanoyl-CoA <=> H2O + Trans-Tetradec-2-enoyl-CoA  (cytosol)
   Genes: WP_091651476.1 or WP_091652984.1

21. Acyl-CoA dehydrogenase (tetradecanoyl-CoA) (ACOAD6f), EC 1.3.99.3
   Flavin adenine dinucleotide oxidized + Tetradecanoyl-CoA (n-C14:0CoA) <=> Flavin adenine dinucleotide reduced + Trans-Tetradec-2-enoyl-CoA  (cytosol)
   Genes: WP_091648995.1

22. 3-cis-2-trans-enoyl-CoA isomerase (CTECOAI6), EC 5.3.3.8
   Tetradecenoyl-CoA (n-C14:1CoA) <=> Trans-Tetradec-2-enoyl-CoA  (cytosol)
   Genes: WP_091651476.1 or WP_091652984.1

23. Acetyl-CoA C-acyltransferase (tetradecanoyl-CoA) (r) (ACACT7r), EC 2.3.1.9
   Acetyl-CoA + Tetradecanoyl-CoA (n-C14:0CoA) <=> 3-Oxohexadecanoyl-CoA + Coenzyme A  (cytosol)
   Genes: WP_091647161.1

24. 3-hydroxyacyl-CoA dehydrogenase (3-oxohexadecanoyl-CoA) (HACD7), EC 1.1.1.35
   3-Oxohexadecanoyl-CoA + H+ + Nicotinamide adenine dinucleotide - reduced <=> (S)-3-Hydroxyhexadecanoyl-CoA + Nicotinamide adenine dinucleotide  (cytosol)
   Genes: WP_091650563.1 or WP_091651597.1

25. 3-hydroxyacyl-CoA dehydratase (3-hydroxyhexadecanoyl-CoA) (ECOAH7), EC 4.2.1.74
   (S)-3-Hydroxyhexadecanoyl-CoA <=> H2O + Trans-Hexadec-2-enoyl-CoA  (cytosol)
   Genes: WP_091651476.1 or WP_091652984.1

26. Acyl-CoA dehydrogenase (hexadecanoyl-CoA) (ACOAD7f), EC 1.3.99.3
   Flavin adenine dinucleotide oxidized + Palmitoyl-CoA (n-C16:0CoA) <=> Flavin adenine dinucleotide reduced + Trans-Hexadec-2-enoyl-CoA  (cytosol)
   Genes: WP_091648995.1

27. 3-cis-2-trans-enoyl-CoA isomerase (CTECOAI7), EC 5.3.3.8
   Hexadecenoyl-CoA (n-C16:1CoA) <=> Trans-Hexadec-2-enoyl-CoA  (cytosol)
   Genes: WP_091651476.1 or WP_091652984.1

28. Acetyl-CoA acyltransferase (hexadecanoyl-CoA), (r) (ACACT8r)
   3-Oxooctadecanoyl-CoA + Coenzyme A <=> Acetyl-CoA + Palmitoyl-CoA (n-C16:0CoA)  (cytosol)
   Genes: WP_091647161.1

29. Acetyl-CoA carboxylase (ACCOAC), EC 6.4.1.2
   Acetyl-CoA + ATP + Bicarbonate => ADP + H+ + Malonyl-CoA + Phosphate  (cytosol)
   Genes: WP_091647156.1 and WP_091647159.1

30. Malonyl-CoA-ACP transacylase (MCOATA), EC 2.3.1.86
   Acyl carrier protein + Malonyl-CoA <=> Coenzyme A + Malonyl-[acyl-carrier protein]  (cytosol)
   Genes: WP_091648759.1 or (WP_091648759.1 and WP_091648765.1)

31. Fatty acid biosynthesis (n-C12:0) (C120SN)
   Acetoacetyl-ACP + 14 H+ + 4 Malonyl-[acyl-carrier protein] + 10 Nicotinamide adenine dinucleotide phosphate - reduced => 4 Acyl carrier protein + 4 CO2 + Dodecanoyl-ACP (n-C12:0ACP) + 5 H2O + 10 Nicotinamide adenine dinucleotide phosphate  (cytosol)

32. Acetyl-CoA ACP transacylase (ACOATA), EC 2.3.1.86
   Acyl carrier protein + Acetyl-CoA <=> Acetyl-ACP + Coenzyme A  (cytosol)
   Genes: WP_091648770.1 or WP_091648811.1 or (WP_091648765.1 and WP_091648811.1)

33. Beta-ketoacyl-ACP synthase (KAS14), EC 2.3.1.86
   Acetyl-ACP + H+ + Malonyl-[acyl-carrier protein] => Acyl carrier protein + Acetoacetyl-ACP + CO2  (cytosol)
   Genes: WP_091648770.1 or WP_091648811.1

34. Fatty acid biosynthesis (n-C14:1) (C141SN)
   Acetoacetyl-ACP + 16 H+ + 5 Malonyl-[acyl-carrier protein] + 11 Nicotinamide adenine dinucleotide phosphate - reduced => 5 Acyl carrier protein + 5 CO2 + 6 H2O + 11 Nicotinamide adenine dinucleotide phosphate + Cis-tetradec-7-enoyl-[acyl-carrier protein] (n-C14:1)  (cytosol)

35. Beta-ketoacyl-ACP synthase (2) (KAS15), EC 2.3.1.180
   Acetyl-CoA + H+ + Malonyl-[acyl-carrier protein] => Acetoacetyl-ACP + CO2 + Coenzyme A  (cytosol)
   Genes: WP_091648770.1 or WP_091648811.1

36. Malonyl-ACP decarboxylase (MACPD), EC 4.1.1.87
   H+ + Malonyl-[acyl-carrier protein] => Acetyl-ACP + CO2  (cytosol)
   Genes: WP_091648770.1 or WP_091648811.1

37. Acyl-CoA dehydrogenase (dodecanoyl-CoA) (ACOAD5f), EC 1.3.99.3
   Dodecanoyl-CoA (n-C12:0CoA) + Flavin adenine dinucleotide oxidized => Trans-Dodec-2-enoyl-CoA + Flavin adenine dinucleotide reduced  (cytosol)
   Genes: WP_091648995.1

38. 3-hydroxyacyl-CoA dehydratase (3-hydroxydodecanoyl-CoA) (ECOAH5), EC 4.2.1.74
   (S)-3-Hydroxydodecanoyl-CoA <=> Trans-Dodec-2-enoyl-CoA + H2O  (cytosol)
   Genes: WP_091651476.1 or WP_091652984.1

39. Acyl-CoA dehydrogenase (octadecanoyl-CoA) (ACOAD8f)
   Flavin adenine dinucleotide oxidized + Stearoyl-CoA (n-C18:0CoA) <=> Flavin adenine dinucleotide reduced + Trans-Octadec-2-enoyl-CoA  (cytosol)
   Genes: WP_091648995.1

40. 3-cis-2-trans-enoyl-CoA isomerase (CTECOAI8), EC 5.3.3.8
   Octadecenoyl-CoA (n-C18:1CoA) <=> Trans-Octadec-2-enoyl-CoA  (cytosol)
   Genes: WP_091651476.1 or WP_091652984.1

41. 3-hydroxyacyl-CoA dehydratase (3-hydroxyoctadecanoyl-CoA) (ECOAH8), EC 4.2.1.134
   (S)-3-Hydroxyoctadecanoyl-CoA <=> H2O + Trans-Octadec-2-enoyl-CoA  (cytosol)
   Genes: WP_091648697.1 or WP_091651476.1 or WP_091652984.1

42. 3-hydroxyacyl-CoA dehydrogenase (3-oxododecanoyl-CoA) (HACD5), EC 1.1.1.35
   3-Oxododecanoyl-CoA + H+ + Nicotinamide adenine dinucleotide - reduced <=> (S)-3-Hydroxydodecanoyl-CoA + Nicotinamide adenine dinucleotide  (cytosol)
   Genes: WP_091650563.1 or WP_091651597.1

43. 3-hydroxyacyl-CoA dehydrogenase (3-oxooctadecanoyl-CoA), peroxisomal (HACD8), EC 1.1.1.35
   3-Oxooctadecanoyl-CoA + H+ + Nicotinamide adenine dinucleotide - reduced <=> (S)-3-Hydroxyoctadecanoyl-CoA + Nicotinamide adenine dinucleotide  (cytosol)
   Genes: WP_091650563.1 or WP_091651597.1